One subsystem of Path2Models BMID000000140287, a genome-scale metabolic model of Saccharomonospora viridis (strain ATCC 15386 / DSM 43017 / JCM 3036 / NBRC 12207 / P101): 18 reactions and 6 genes.
The model assigns no subsystems; reactions are grouped by the KEGG pathway of their KEGG reaction, so a group may be only a fragment of its pathway. Arrows are two-way because the pipeline did not curate directions.

1. 4-carboxymethylenebut-2-en-4-olide lactonohydrolase, EC 3.1.1.45
   H2O + trans-dienelactone <=> H(+) + maleylacetate  (intracellular)
   Genes: Svir_01840 or Svir_07760

2. 4-Carboxymethylenebut-2-en-4-olide lactonohydrolase, EC 3.1.1.45
   H2O + 4-carboxylatomethylenebut-2-en-4-olide <=> H(+) + maleylacetate  (intracellular)
   Genes: Svir_01840 or Svir_07760

3. catechol:oxygen 1,2-oxidoreductase, EC 1.13.11.1
   2 H(+) + 2-chloro-cis,cis-muconate(2-) <=> 3-chlorocatechol + dioxygen  (intracellular)
   Genes: Svir_19220

4. catechol:oxygen 1,2-oxidoreductase, EC 1.13.11.1
   H(+) + 2,3,5-trichloro-cis,cis-muconate(2-) <=> dioxygen + 3,4,6-trichlorocatechol  (intracellular)
   Genes: Svir_19220

5. benzene,NADH:oxygene 1,2-oxidoreductase, EC 1.14.12.3
   H(+) + NADH(2-) + benzene + dioxygen <=> cis-1,2-dihydrobenzene-1,2-diol + NAD(+)  (intracellular)
   Genes: Svir_18750

6. R04258, EC 1.13.11.1
   2 H(+) + 3-chloro-cis,cis-muconate(2-) <=> 4-chlorocatechol + dioxygen  (intracellular)
   Genes: Svir_19220

7. tetrachlorocatechol:oxygen 1,2-oxidoreductase, EC 1.13.11.1
   H(+) + tetrachloro-cis,cis-muconate(2-) <=> dioxygen + tetrachlorocatechol  (intracellular)
   Genes: Svir_19220

8. 4-carboxymethylenebut-2-en-4-olide lactonohydrolase, EC 3.1.1.45
   H2O + 2,5-dichloro-trans-dienelactone <=> H(+) + 2,5-dichloro-4-oxohex-2-enedioate(2-)  (intracellular)
   Genes: Svir_01840 or Svir_07760

9. beta-hexachlorocyclohexane halidohydrolase, EC 3.8.1.5
   H2O + beta-hexachlorocyclohexane <=> H(+) + Cl(-) + beta-2,3,4,5,6-Pentachlorocyclohexanol  (intracellular)
   Genes: Svir_01260

10. beta-2,3,4,5,6-Pentachlorocyclohexanol halidohydrolase, EC 3.8.1.5
   H2O + beta-2,3,4,5,6-Pentachlorocyclohexanol <=> H(+) + Cl(-) + beta-2,3,5,6-Tetrachloro-1,4-cyclohexanediol  (intracellular)
   Genes: Svir_01260

11. 1,3,4,6-tetrachloro-1,4-cyclohexadiene chlorohydrolase, EC 3.8.1.5
   H2O + (3R,6R)-1,3,4,6-tetrachlorocyclohexa-1,4-diene <=> H(+) + 2,4,5-trichlorocyclohexa-2,5-dien-1-ol + Cl(-)  (intracellular)
   Genes: Svir_01260 or MetaCyc_GHAV_126_MONOMER

12. R05370, EC 3.8.1.5
   H2O + 2,4,5-trichlorocyclohexa-2,5-dien-1-ol <=> H(+) + Cl(-) + 2,5-dichloro-2,5-cyclohexadiene-1,4-diol  (intracellular)
   Genes: Svir_01260 or MetaCyc_GHAV_126_MONOMER

13. Chloroacetic acid halidohydrolase, EC 3.8.1.10, 3.8.1.2, 3.8.1.3, 3.8.1.9
   H(+) + glycolate + Cl(-) <=> chloroacetate + H2O  (intracellular)

14. R05483
   H(+) + 1,2,4-trichlorobenzene + Cl(-) <=> (3R,6R)-1,3,4,6-tetrachlorocyclohexa-1,4-diene  (intracellular)

15. R05484
   2 H(+) + Cl(-) + 2,5-dichlorophenol <=> 2,4,5-trichlorocyclohexa-2,5-dien-1-ol  (intracellular)

16. R05511, EC 3.1.1.45
   H2O + cis-2-chloro-4-carboxylatomethylenebut-2-en-1,4-olide <=> H(+) + 2-chloromaleylacetate  (intracellular)
   Genes: Svir_01840 or Svir_07760

17. Protoanemonin lactonohydrolase, EC 3.1.1.45
   H2O + protoanemonin <=> H(+) + cis-Acetylacrylate  (intracellular)
   Genes: Svir_01840 or Svir_07760

18. 2,3,5-trichlorodienelactone lactonohydrolase, EC 3.1.1.45
   H2O + 2,3,5-Trichlorodienelactone <=> H(+) + 2,3,5-trichloromaleylacetic acid  (intracellular)
   Genes: Svir_01840 or Svir_07760

Subsystem: Chlorocyclohexane and chlorobenzene degradation